Folate biosynthesis in Streptobacillus moniliformis DSM 12112
Subsystem of 519441.6 (emmamglass/PATHGENN), a genome-scale metabolic model of Streptobacillus moniliformis DSM 12112. It holds 4 reactions and 1 gene.
The model file names no subsystems; reactions are grouped by the subsystem or pathway that their identifiers have in BiGG, VMH, KEGG or MetaCyc, so a group may be only a fragment of its pathway.
Identifiers like smf:Smon_1111 are KEGG genes, often of other species, which seem to stand in for this genome's matching genes.

1. Gtp 8,9-Hydrolase, EC 3.5.4.16
   H2O + GTP → Formamidopyrimidine nucleoside triphosphate + H+  (cytosol)
   Genes: smf:Smon_1111

2. Formamidopyrimidine Nucleoside Triphosphate Amidohydrolase, EC 3.5.4.16
   H2O + Formamidopyrimidine nucleoside triphosphate ⇌ 2,5-Diaminopyrimidine nucleoside triphosphate + Formate + H+  (cytosol)
   Genes: smf:Smon_1111

3. 2,5-Diaminopyrimidine Nucleoside Triphosphate Mutase, EC 3.5.4.16
   2,5-Diaminopyrimidine nucleoside triphosphate ⇌ 2,5-Diamino-6-(5'-triphosphoryl-3',4'-trihydroxy-2'-oxopentyl)- amino-4-oxopyrimidine  (cytosol)
   Genes: smf:Smon_1111

4. 2-Amino-4-Hydroxy-6-(Erythro-1,2,3-Trihydroxypropyl) Dihydropteridine Triphosphate Hydrolase, EC 3.5.4.16
   2,5-Diamino-6-(5'-triphosphoryl-3',4'-trihydroxy-2'-oxopentyl)- amino-4-oxopyrimidine → 7,8-Dihydroneopterin 3'-triphosphate + H2O  (cytosol)
   Genes: smf:Smon_1111